One subsystem of 1252_or_mb1_mdr_rdr_dp_mb2_lib_bz_fix (JorgeAEP/JorgeEspejel_MasterThesis), a genome-scale metabolic model of an organism or community that the file does not name: 10 reactions and 10 genes.
The model file names no subsystems; reactions are grouped by the subsystem or pathway that their identifiers have in BiGG, VMH, KEGG or MetaCyc, so a group may be only a fragment of its pathway.

- Agmatine + H2O → N-Carbamoylputrescine + Ammonium in the cytosol. Agmatine deaminase (EC 3.5.3.12), encoded by JKJOLH_01709.
- N-Carbamoylputrescine + 2 H2O + H+ → Bicarbonate + Ammonium + Putrescine in the cytosol. N-carbamoylputrescine amidohydrolase, encoded by JKJOLH_00044.
- Allantoin + H2O → Allantoate + H+ in the cytosol. Allantoinase (EC 3.5.2.5), encoded by JKJOLH_02416 or JKJOLH_02551.
- Anthranilate + NADH + O2 + 2 H+ → Catechol + CO2 + NAD+ + Ammonia in the cytosol. ANDO1, encoded by JKJOLH_02160.
- Anthranilate + NADPH + O2 + 2 H+ → Catechol + CO2 + NADP+ + Ammonia in the cytosol. ANDO2, encoded by JKJOLH_02160.
- 2 Reduced ferredoxin + 2-Oxoglutarate + L-Glutamine + 2 H+ → 2 L-Glutamate + 2 Oxidized ferredoxin in the cytosol. L-glutamate ferredoxin oxidoreductase (EC 1.4.7.1), encoded by JKJOLH_01635.
- CO2 + H2O ⇌ Carbonic acid in the cytosol. Carboxylic acid dissociation, encoded by JKJOLH_03621 or JKJOLH_03622.
- H+ + NADH + Nitrate → H2O + NAD+ + Nitrite in the cytosol. Nitrate reductase (NADH) (EC 1.7.1.1, 1.7.1.2), encoded by JKJOLH_02058.
- 5 H+ + 3 NADPH + Nitrite → 2 H2O + 3 NADP+ + Ammonium in the cytosol. Nitrite Reductase (NADPH) (EC 1.7.1.4), encoded by JKJOLH_01348.
- H2O + 2 H+ + (-)-Ureidoglycolate → CO2 + Glyoxylate + 2 Ammonium in the cytosol. Ureidoglycolate hydrolase (EC 3.5.1.116, 3.5.3.19), no gene assigned.

Subsystem: Nitrogen metabolism